Bacillus subtilis subsp. subtilis str. 168 SEED model (ModelSEED/ProjectNotebooks): L-rhamnose utilization
Organism: Bacillus subtilis subsp. subtilis str. 168
4 reactions and 3 genes.

1. L-Rhamnose ketol-isomerase, EC 5.3.1.14
   L-Rhamnose ⇌ L-Rhamnulose  (cytosol)
   Genes: peg.3121

2. ATP:L-rhamnulose 1-phosphotransferase, EC 2.7.1.5
   ATP + L-Rhamnulose ⇌ ADP + L-Rhamnulose 1-phosphate  (cytosol)
   Genes: peg.3123

3. L-Rhamnulose-1-phosphate lactaldehyde-lyase, EC 4.1.2.19
   L-Rhamnulose 1-phosphate ⇌ Glycerone-phosphate + L-Lactaldehyde  (cytosol)
   Genes: peg.3125

4. (S)-lactaldehyde:NAD+ oxidoreductase, EC 1.2.1.22
   H2O + NAD + L-Lactaldehyde ⇌ NADH + 2 H+ + L-Lactate  (cytosol)
   Genes: peg.3125

Genes: peg.3125, peg.3121, peg.3123